Citric acid cycle in Escherichia coli FRIK1996
Subsystem of AGORA2 Escherichia coli FRIK1996, a genome-scale metabolic model of Escherichia coli FRIK1996, version 2.01. It holds 24 reactions and 36 genes.

- Citrate ⇌ cis-Aconitate + H2O in the cytosol. aconitase (half-reaction A, Citrate hydro-lyase) (EC 4.2.1.3), encoded by ECFRIK1996_RS23715 or (ECFRIK1996_RS15975 and ECFRIK1996_RS15975). MetaNetX MNXR443.
- cis-Aconitate + H2O ⇌ Isocitrate in the cytosol. aconitase (half-reaction B, Isocitrate hydro-lyase) (EC 4.2.1.3), encoded by ECFRIK1996_RS23715 or (ECFRIK1996_RS15975 and ECFRIK1996_RS15975). MetaNetX MNXR30609.
- Isocitrate + NAD+ → 2-Oxoglutarate + CO2 + NADH in the cytosol. isocitrate dehydrogenase NAD irreversible, no gene assigned.
- 2-Oxoglutarate + H+ + Thiamine diphosphate → 3-Carboxy-1-hydroxypropyl-ThPP + CO2 in the cytosol. 2-oxoglutarate dehydrogenase (EC 1.2.4.2), encoded by 1005475.3.1006_11.peg or 1005475.3.1007_12.peg or 1005475.3.344_13.peg. MetaNetX MNXR70375.
- 3-Carboxy-1-hydroxypropyl-ThPP + lipoamide ⇌ S-Succinyldihydrolipoamide + Thiamine diphosphate in the cytosol. 3-Carboxy-1-hydroxypropyl-ThPP:lipoamide (EC 1.2.4.2), encoded by 1005475.3.1006_11.peg or 1005475.3.1007_12.peg or 1005475.3.344_13.peg. MetaNetX MNXR79613.
- Isocitrate + NADP+ → 2-Oxoglutarate + CO2 + NADPH in the cytosol. Isocitrate Dehydrogenase (NADP) (EC 1.1.1.42), encoded by 1005475.3.1710_7.peg.
- Isocitrate → glyoxylate + Succinate in the cytosol. Isocitrate lyase (EC 4.1.3.1), encoded by 1005475.3.4951_41.peg. MetaNetX MNXR31733.
- FAD + Succinate → FADH2 + Fumarate in the cytosol. succinate dehydrogenase, no gene assigned.
- Fumarate + Menaquinol 8 → Menaquinone 8 + Succinate in the cytosol. fumarate reductase (EC 1.3.99.1), encoded by 1005475.3.5125_26.peg or 1005475.3.5126_24.peg. MetaNetX MNXR26704.
- Menaquinone 8 + Succinate → Fumarate + Menaquinol 8 in the cytosol. succinate dehydrogenase (irreversible) (menaquinone8), encoded by 1005475.3.1001_29.peg or 1005475.3.1002_33.peg.
- 2-Demethylmenaquinol 8 + Fumarate → 2-Demethylmenaquinone 8 + Succinate in the cytosol. fumarate reductase (EC 1.3.99.1), encoded by 1005475.3.5125_26.peg or 1005475.3.5126_24.peg. MetaNetX MNXR69006.
- Ubiquinone-8 + Succinate → Fumarate + Ubiquinol-8 in the cytosol. succinate dehydrogenase (irreversible) (EC 1.3.5.2), encoded by 1005475.3.1001_29.peg or 1005475.3.1002_33.peg. MetaNetX MNXR69008.
- Fumarate + Ubiquinol-8 → Ubiquinone-8 + Succinate in the cytosol. fumarate reductase (EC 1.3.99.1), no gene assigned.
- ATP + CoA + Succinate ⇌ ADP + phosphate + Succinyl-CoA in the cytosol. succinyl-CoA synthetase (ADP-forming) (EC 6.2.1.5), encoded by 1005475.3.1008_21.peg or 1005475.3.1009_20.peg. MetaNetX MNXR4958.
- dihydrolipoamide + Succinyl-CoA → S-Succinyldihydrolipoamide + CoA in the cytosol. succinyl-CoA:enzyme N6-(dihydrolipoyl)lysine S-succinyltransferase, irreversible, encoded by 1005475.3.1006_11.peg or 1005475.3.1007_12.peg or 1005475.3.344_13.peg.
- Fumarate + H2O ⇌ L-malate in the cytosol. Fumarase (EC 4.2.1.2), encoded by 1005475.3.1013_37.peg or 1005475.3.2243_36.peg or 1005475.3.2244_34.peg or 1005475.3.5093_35.peg or 1005475.3.5111_36.peg. Rhea 12463; KEGG R01082; MetaNetX MNXR99705.
- FAD + L-malate → FADH2 + Oxaloacetate in the cytosol. (S)-Malate:FAD oxidoreductase, irreversible, encoded by ECFRIK1996_RS10600 or WP_000758066.1.
- L-malate + NAD+ ⇌ H+ + NADH + Oxaloacetate in the cytosol. Malate Dehydrogenase (EC 1.1.1.299, 1.1.1.37), encoded by 1005475.3.4088_38.peg. Rhea 21435; KEGG R00342; MetaNetX MNXR101439.
- ITP(3-) + Oxaloacetate → CO2 + IDP(3-) + Phosphoenolpyruvate in the cytosol. ITP oxaloacetate carboxy lyase adding ITP phosphoenolpyruvate forming, irreversible, encoded by ECFRIK1996_RS03825.
- Citrate + CoA + H+ ⇌ Acetyl-CoA + H2O + Oxaloacetate in the cytosol. Oxaloacetate synthase, reversible (EC 2.3.3.1, 2.3.3.3, 4.1.3.7), encoded by 1005475.3.999.peg. MetaNetX MNXR1298.
- ATP + Oxaloacetate → ADP + CO2 + Phosphoenolpyruvate in the cytosol. phosphoenolpyruvate carboxykinase (EC 4.1.1.49), encoded by ECFRIK1996_RS05150.
- L-malate + NAD+ → CO2 + NADH + Pyruvate in the cytosol. malic enzyme (NAD) (EC 1.1.1.38), encoded by ECFRIK1996_RS15195 or WP_000433455.1. MetaNetX MNXR3470.
- Citrate → Acetate + Oxaloacetate in the cytosol. Citrate Lyase (EC 4.1.3.6), encoded by ECFRIK1996_RS21105 or ECFRIK1996_RS21110 or ECFRIK1996_RS21100. Rhea 10763; KEGG R00362; MetaNetX MNXR96731.
- FADH2 + Ubiquinone-8 ⇌ FAD + Ubiquinol-8 in the cytosol. succinate dehyrdogenase (EC 1.3.99.1), encoded by ((WP_000775540.1 or ECFRIK1996_RS20635 or ECFRIK1996_RS00985) and (ECFRIK1996_RS20630 or ECFRIK1996_RS00990)) or ECFRIK1996_RS0126425 or ECFRIK1996_RS20640. MetaNetX MNXR84240.

Genes: 1005475.3.1006_11.peg, 1005475.3.1007_12.peg, 1005475.3.344_13.peg, ECFRIK1996_RS23715, ECFRIK1996_RS15975, ECFRIK1996_RS21105, ECFRIK1996_RS21110, ECFRIK1996_RS21100, 1005475.3.5125_26.peg, 1005475.3.5126_24.peg, 1005475.3.1013_37.peg, 1005475.3.2243_36.peg, 1005475.3.2244_34.peg, 1005475.3.5093_35.peg, 1005475.3.5111_36.peg, 1005475.3.1710_7.peg, 1005475.3.4951_41.peg, ECFRIK1996_RS10600, WP_000758066.1, 1005475.3.4088_38.peg, ECFRIK1996_RS15195, WP_000433455.1, ECFRIK1996_RS03825, 1005475.3.999.peg, ECFRIK1996_RS05150, WP_000775540.1, ECFRIK1996_RS20635, ECFRIK1996_RS00985, ECFRIK1996_RS20630, ECFRIK1996_RS00990, ECFRIK1996_RS0126425, ECFRIK1996_RS20640, 1005475.3.1001_29.peg, 1005475.3.1002_33.peg, 1005475.3.1008_21.peg, 1005475.3.1009_20.peg